Histidine Degradation in Kineococcus radiotolerans SRS30216 = ATCC BAA-149
Subsystem of Kineococcus_radiotolerans_SRS30216_SEED_model (yw595/SEED), a genome-scale metabolic model of Kineococcus radiotolerans SRS30216 = ATCC BAA-149. It holds 5 reactions and 6 genes.

1. L-Histidine ammonia-lyase (rxn00867), EC 4.3.1.3
   L-Histidine -> NH3 + Urocanate  (cytosol)
   Genes: (peg.1214) or (peg.2491)

2. 4,5-Dihydro-4-oxo-5-imidazolepropanoate hydro-lyase (rxn02085), EC 4.2.1.49
   4-Imidazolone-5-propanoate <-> H2O + Urocanate  (cytosol)
   Genes: peg.2492

3. 4-imidazolone-5-propanoate amidohydrolase (rxn01642), EC 3.5.2.7
   H2O + 4-Imidazolone-5-propanoate -> N-Formimino-L-glutamate  (cytosol)
   Genes: peg.2494

4. N-Formimino-L-glutamate iminohydrolase (rxn01640), EC 3.5.3.13
   H2O + N-Formimino-L-glutamate <-> NH3 + N-Formyl-L-glutamate  (cytosol)
   Genes: peg.2493

5. N-Formyl-L-glutamate amidohydrolase (rxn00375), EC 3.5.1.68
   H2O + N-Formyl-L-glutamate <-> L-Glutamate + Formate  (cytosol)
   Genes: peg.2198

Genes: peg.2198, peg.1214, peg.2491, peg.2493, peg.2494, peg.2492